One subsystem of pair9_20-370GAP (csiro/PLUM), a genome-scale metabolic model of Pseudomonas aeruginosa PAO1: 9 reactions and 8 genes.
The model file names no subsystems; reactions are grouped by the subsystem or pathway that their identifiers have in BiGG, VMH, KEGG or MetaCyc, so a group may be only a fragment of its pathway.

1. O-acetylhomoserine (thiol)-lyase, EC 2.5.1.49
   O-Acetyl-L-homoserine + Methanethiol => Acetate + H+ + L-Methionine  (cytosol)
   Genes: metY [PA5025]

2. methionine adenosyltransferase, EC 2.5.1.6
   ATP + H2O + L-Methionine => S-Adenosyl-L-methionine + Phosphate + Diphosphate  (cytosol)
   Genes: metK [PA0546]

3. 1,2-dihydroxy-3-keto-5-methylthiopentene dioxygenase (2-keto-4-methylthiobutyrate)
   1,2-dihydroxy-3-keto-5-methylthiopentene + O2 => 2-keto-4-methylthiobutyrate + Formate  (cytosol)
   Genes: PA1684

4. homoserine O-succinyltransferase, EC 2.3.1.46
   L-Homoserine + Succinyl-CoA => CoA + O-Succinyl-L-homoserine  (cytosol)
   Genes: metX [PA0390]

5. O-succinylhomoserine lyase (L-cysteine), EC 2.5.1.48
   L-Cysteine + O-Succinyl-L-homoserine => L-Cystathionine + H+ + Succinate  (cytosol)
   Genes: PA0400

6. cystathionine g-lyase, EC 4.4.1.1
   L-Cystathionine + H2O => 2-Oxobutanoate + L-Cysteine + Ammonium  (cytosol)
   Genes: PA0400

7. O-succinylhomoserine lyase (H2S), EC 2.5.1.-, 2.5.1.48
   Hydrogen sulfide + O-Succinyl-L-homoserine => L-Homocysteine + Succinate  (cytosol)
   Genes: metZ [PA3107]

8. cystathionine b-synthase, EC 4.2.1.22
   L-Homocysteine + L-Serine => L-Cystathionine + H2O  (cytosol)
   Genes: PA0399

9. methionine synthase, EC 2.1.1.13
   5-Methyltetrahydrofolate + L-Homocysteine => H+ + L-Methionine + 5,6,7,8-Tetrahydrofolate  (cytosol)
   Genes: metH [PA1843]

Genes: metY, PA0400, PA0399, PA1684, metX, metK, metH, metZ

Subsystem: Methionine Metabolism